AGORA2 Helicobacter pylori Hp P 25c: Peptide metabolism
Organism: Helicobacter pylori Hp P 25c
18 reactions and 2 genes.
Reactions are grouped by the subsystem they have in other AGORA2 strains.

reaction | equation | compartment | EC | gene rule | PMID
ALAASP1c: Hydrolysis of L-alanyl-L-aspartate | L-alanyl-L-aspartate + H2O <=> L-alanine + L-aspartate | cytoplasm | 3.4.11.23 | AYS75_RS06890 or AYS75_RS03255 | -
ALAGLN1c: Hydrolysis of L-alanyl-L-glutamine | L-alanyl-L-glutamine + H2O <=> L-alanine + L-glutamine | cytoplasm | 3.4.11.23 | AYS75_RS06890 or AYS75_RS03255 | -
ALAGLU1c: Hydrolysis of L-alanyl-L-glutamate | L-alanyl-L-glutamate + H2O <=> L-alanine + L-glutamate | cytoplasm | 3.4.11.23 | AYS75_RS06890 or AYS75_RS03255 | -
ALAGLY1c: Hydrolysis of L-alanylglycine | L-alanylglycine + H2O <=> L-alanine + Glycine | cytoplasm | 3.4.11.23 | AYS75_RS06890 or AYS75_RS03255 | -
ALAHIS1c: Hydrolysis of L-alanyl-L-histidine | L-alanyl-L-histidine + H2O <=> L-alanine + L-histidine | cytoplasm | 3.4.11.23 | AYS75_RS06890 or AYS75_RS03255 | -
ALALEU1c: Hydrolysis of L-alanyl-L-leucine | L-alanyl-L-leucine + H2O <=> L-alanine + L-leucine | cytoplasm | 3.4.11.23 | AYS75_RS06890 or AYS75_RS03255 | -
ALATHR1c: Hydrolysis of L-alanyl-L-threonine | L-alanyl-L-threonine + H2O <=> L-alanine + L-threonine | cytoplasm | 3.4.11.23 | AYS75_RS06890 or AYS75_RS03255 | -
METALA1c: Hydrolysis of L-methionyl-L-alanine | H2O + L-methionyl-L-alanine <=> L-alanine + L-methionine | cytoplasm | 3.4.11.23 | AYS75_RS06890 or AYS75_RS03255 | -
GLYMET1c: Hydrolysis of Glycyl-L-methionine | Glycyl-L-methionine + H2O <=> Glycine + L-methionine | cytoplasm | 3.4.11.23 | AYS75_RS06890 or AYS75_RS03255 | -
GLYASN1c: Hydrolysis of Glycyl-L-asparagine | Glycyl-L-asparagine + H2O <=> L-asparagine + Glycine | cytoplasm | 3.4.11.23 | AYS75_RS06890 or AYS75_RS03255 | -
GLYASP1c: Hydrolysis of Glycyl-L-aspartate | Glycyl-L-aspartate + H2O <=> L-aspartate + Glycine | cytoplasm | 3.4.11.23 | AYS75_RS06890 or AYS75_RS03255 | -
GLYGLN1c: Hydrolysis of Glycyl-L-glutamine | Glycyl-L-glutamine + H2O <=> L-glutamine + Glycine | cytoplasm | 3.4.11.23 | AYS75_RS06890 or AYS75_RS03255 | -
GLYGLU1c: Hydrolysis of Glycyl-L-glutamate | Glycyl-L-glutamate + H2O <=> L-glutamate + Glycine | cytoplasm | 3.4.11.23 | AYS75_RS06890 or AYS75_RS03255 | -
GLYLEUHYDROc: Hydrolysis of Glycylleucine | Glycylleucine + H2O <=> Glycine + L-leucine | cytoplasm | 3.4.11.2 | AYS75_RS06890 or AYS75_RS03255 | -
GLYPHEHYc: Hydrolysis of Glycylphenylalanine | Glycylphenylalanine + H2O <=> Glycine + L-phenylalanine | cytoplasm | 3.4.11.2 | AYS75_RS06890 or AYS75_RS03255 | -
GLYPROPRO1c: Hydrolysis of Prolylglycine | Glycylproline + H2O <=> Glycine + L-proline | cytoplasm | 3.4.13.18 | AYS75_RS06890 or AYS75_RS03255 | -
GLYTYR1c: Hydrolysis of Glycyl-L-tyrosine | Glycyl-L-tyrosine + H2O <=> Glycine + L-tyrosine | cytoplasm | 3.4.11.23 | AYS75_RS06890 or AYS75_RS03255 | -
AMPTASEGC: Gly-Cys aminopeptidase | Gly-Cys + H2O => L-cysteine + Glycine | cytoplasm | - | AYS75_RS06890 or AYS75_RS03255 | -